One subsystem of AGORA2 Escherichia coli MP021017 2, a genome-scale metabolic model of Escherichia coli MP021017 2, version 2.01: 9 reactions and 10 genes.

reaction | equation | compartment | EC | gene rule | PMID
Ferrochelatase, Cytosol | Fe2+ + Protoporphyrin → 2 H+ + Protoheme | cytosol | - | ECMP0210172_RS03595 | -
Heme O synthase | Farnesyl diphosphate + H2O + Protoheme → Heme O + Diphosphate | cytosol | 2.5.1.- | ECMP0210172_RS03355 | -
glutamate-1-semialdehyde aminotransferase | L-Glutamate 1-semialdehyde ⇌ 5-Amino-4-oxopentanoate | cytosol | 5.4.3.8 | ECMP0210172_RS02255 | -
Porphobilinogen Synthase | 2 5-Amino-4-oxopentanoate → 2 H2O + H+ + Porphobilinogen | cytosol | 4.2.1.24 | ECMP0210172_RS03055 | -
Hydroxymethylbilane Synthase | H2O + 4 Porphobilinogen → Hydroxymethylbilane + 4 Ammonium | cytosol | 2.5.1.61, 4.3.1.8 | ECMP0210172_RS22715 | -
Uroporphyrinogen-Iii Synthase | Hydroxymethylbilane → H2O + Uroporphyrinogen III | cytosol | 4.2.1.75 | ECMP0210172_RS22710 or (WP_001408388.1 or ECMP0210172_RS02885) | -
Uroporphyrinogen Decarboxylase (Uroporphyrinogen Iii) | 4 H+ + Uroporphyrinogen III → 4 CO2 + Coproporphyrinogen III | cytosol | 4.1.1.37 | ECMP0210172_RS23705 | -
Coproporphyrinogen Oxidase (O2 Required) | Coproporphyrinogen III + 2 H+ + O2 → 2 CO2 + 2 H2O + Protoporphyrinogen IX | cytosol | 1.3.3.3 | ECMP0210172_RS14565 | -
uroporphyrinogen decarboxylase (uroporphyrinogen I) | UroporphyrinogenI + 4 H+ → 4 CO2 + Coproporphyrinogen I | cytosol | 4.1.1.37 | ECMP0210172_RS23705 | -

Subsystem: Heme synthesis